Cardiolipin Biosynthesis CL(16:0/i-18:0/i-24:0/i-24:0) (SMP0209045)

Organism: Homo sapiens
Category: Metabolic

Description
Cardiolipin (CL) is an important component of the inner mitochondrial membrane where it constitutes about 20% of the total lipid composition. It is essential for the optimal function of numerous enzymes that are involved in mitochondrial energy metabolism (Wikipedia). Cardiolipin biosynthesis occurs mainly in the mitochondria, but there also exists an alternative synthesis route for CDP-diacylglycerol that takes place in the endoplasmic reticulum. This second route may supplement this pathway. All membrane-localized enzymes are coloured dark green in the image. First, dihydroxyacetone phosphate (or glycerone phosphate) from glycolysis is used by the cytosolic enzyme glycerol-3-phosphate dehydrogenase [NAD(+)] to synthesize sn-glycerol 3-phosphate. Second, the mitochondrial outer membrane enzyme glycerol-3-phosphate acyltransferase esterifies an acyl-group to the sn-1 position of sn-glycerol 3-phosphate to form 1-acyl-sn-glycerol 3-phosphate (lysophosphatidic acid or LPA). Third, the enzyme 1-acyl-sn-glycerol-3-phosphate acyltransferase converts LPA into phosphatidic acid (PA or 1,2-diacyl-sn-glycerol 3-phosphate) by esterifying an acyl-group to the sn-2 position of the glycerol backbone. PA is then transferred to the inner mitochondrial membrane to continue cardiolipin synthesis. Fourth, magnesium-dependent phosphatidate cytidylyltransferase catalyzes the conversion of PA into CDP-diacylglycerol. Fifth, CDP-diacylglycerol--glycerol-3-phosphate 3-phosphatidyltransferase synthesizes phosphatidylglycerophosphate (PGP). Sixth, phosphatidylglycerophosphatase and protein-tyrosine phosphatase dephosphorylates PGP to form phosphatidylglycerol (PG). Last, cardiolipin synthase catalyzes the synthesis of cardiolipin by transferring a phosphatidyl group from a second CDP-diacylglycerol to PG. It requires a divalent metal cation cofactor.

Proteins
Glycerol-3-phosphate dehydrogenase [NAD(+)], cytoplasmic (GPD1, P21695); 1-Acyl-sn-glycerol-3-phosphate acyltransferase epsilon (AGPAT5, Q9NUQ2); Phosphatidate cytidylyltransferase 2 (CDS2, O95674); CDP-diacylglycerol--glycerol-3-phosphate 3-phosphatidyltransferase, mitochondrial (PGS1, Q32NB8); Phosphatidylglycerophosphatase and protein-tyrosine phosphatase 1 (PTPMT1, Q8WUK0); Cardiolipin synthase (CRLS1, Q9UJA2); Glycerol-3-phosphate acyltransferase

Genes in the diagram
GPAM

Metabolites
CDP-DG(i-24:0/i-24:0); Coenzyme A; Cytidine monophosphate; Cytidine triphosphate; Dihydroxyacetone phosphate; Glycerol 3-phosphate; Hydrogen Ion; Isooctadecanoyl-CoA; LysoPA(16:0/0:0); NAD; NADH; PG(16:0/16:0); Phosphate; Pyrophosphate; Water

Reactions among these elements
1. Dihydroxyacetone phosphate + NADH => Glycerol 3-phosphate + NAD; catalyst: Glycerol-3-phosphate dehydrogenase [NAD(+)], cytoplasmic (GPD1)

References
PMID 16678169, PMID 21173190, PMID 22409430, PMID 16460752, PMID 24549054, PMID 7772607, PMID 14702039, PMID 17974005